C5-Branched dibasic acid metabolism - Bacillus cereus AH820
KEGG pathway bcu00660
Organism: Bacillus cereus AH820 (Prokaryotes > Bacteria > Bacilli > Bacillus)
Derived from the reference map by orthology, which does not show that the pathway is active here.
Class: Metabolism > Carbohydrate metabolism

Isoleucine biosynthesis, pyruvate => 2-oxobutanoate (module M00535, partly present)
1) Pyruvate => (R)-2-Methylmalate. Reaction R07399. No gene is listed for this step.
2) (R)-2-Methylmalate <=> 2-Methylmaleate. (R)-2-Methylmalate <=> 2-Methylmaleate + H2O (R03896, EC 4.2.1.35). Catalysed by 3-isopropylmalate/(R)-2-methylmalate dehydratase large subunit: leuC (BCAH820_1493); 3-isopropylmalate/(R)-2-methylmalate dehydratase small subunit: leuD (BCAH820_1494).
3) 2-Methylmaleate <=> D-erythro-3-Methylmalate. 2-Methylmaleate + H2O <=> D-erythro-3-Methylmalate (R03898, EC 4.2.1.35). Catalysed by 3-isopropylmalate/(R)-2-methylmalate dehydratase large subunit: leuC; 3-isopropylmalate/(R)-2-methylmalate dehydratase small subunit: leuD.
4) D-erythro-3-Methylmalate <=> 2-Oxobutanoate. 2-Oxobutanoate + CO2 + NADH + H+ <=> D-erythro-3-Methylmalate + NAD+ (R00994, EC 1.1.1.85). Catalysed by 3-isopropylmalate dehydrogenase: leuB (BCAH820_1492).

Further reactions
Pyruvate => (S)-2-Acetolactate. (S)-2-Acetolactate + CO2 <=> 2 Pyruvate (R00226, EC 2.2.1.6). Catalysed by acetolactate synthase I/II/III large subunit: alsS (BCAH820_0958), ilvB (BCAH820_1488), ilvB2 (BCAH820_1888); acetolactate synthase I/III small subunit: ilvN (BCAH820_1489), BCAH820_1889.
(S)-2-Acetolactate => (R)-Acetoin. (S)-2-Acetolactate <=> (R)-Acetoin + CO2 (R02948, EC 4.1.1.5). Catalysed by acetolactate decarboxylase: alsD (BCAH820_0959).
Itaconate <=> Itaconyl-CoA. ATP + Itaconate + CoA <=> ADP + Orthophosphate + Itaconyl-CoA (R02404, EC 6.2.1.5). Catalysed by succinyl-CoA synthetase alpha subunit: sucD (BCAH820_3847); succinyl-CoA synthetase beta subunit: BCAH820_3849.

Compounds on the reference map, across all species
Pyruvate; Acetyl-CoA; L-Glutamate; 2-Oxoglutarate; Acetate; Glyoxylate; Propanoyl-CoA; 2-Oxobutanoate; cis-Aconitate; Itaconate; Itaconyl-CoA; 4-Methylene-L-glutamate; (R)-Acetoin; (3S)-Citramalyl-CoA; 4-Methylene-L-glutamine; Mesaconate; 2-Methylmaleate; trans-Aconitate; (R)-2-Methylmalate; (S)-2-Methylmalate; 2-Hydroxyglutarate; Propanoyl phosphate; L-threo-3-Methylaspartate; (S)-2-Acetolactate; L-erythro-3-Methylmalyl-CoA; 2-Methylfumaryl-CoA; L-threo-3-Methylmalate; Methyloxaloacetate; D-threo-3-Methylmalate; D-erythro-3-Methylmalate; Parapyruvate; 4-Hydroxy-4-methylglutamate; 4-Methylene-2-oxoglutarate; 4-Methyl-L-glutamate; 2-Hydroxyparaconate

Related pathways
Glycolysis / Gluconeogenesis; Citrate cycle (TCA cycle); Alanine, aspartate and glutamate metabolism; Valine, leucine and isoleucine biosynthesis; Pyruvate metabolism; Propanoate metabolism; Nicotinate and nicotinamide metabolism
